One subsystem of KBase model GCF_000226295.1, a genome-scale metabolic model of Chloracidobacterium thermophilum B: 16 reactions and 16 genes.
The model file names no subsystems; reactions are grouped by the subsystem or pathway that their identifiers have in BiGG, VMH, KEGG or MetaCyc, so a group may be only a fragment of its pathway.

- ATP + Shikimate <=> ADP + H+ + 3-phosphoshikimate in the cytosol. ATP:shikimate 3-phosphotransferase (EC 2.7.1.71), encoded by CABTHER_RS01775.
- Phosphoenolpyruvate + 3-phosphoshikimate <=> Phosphate + 5-O--1-Carboxyvinyl-3-phosphoshikimate in the cytosol. Phosphoenolpyruvate:3-phosphoshikimate 5-O-(1-carboxyvinyl)-transferase (EC 2.5.1.19), encoded by CABTHER_RS04850.
- 5-O--1-Carboxyvinyl-3-phosphoshikimate => Phosphate + Chorismate in the cytosol. 5-O-(1-Carboxyvinyl)-3-phosphoshikimate phosphate-lyase (chorismate-forming) (EC 4.2.3.5), encoded by CABTHER_RS01440.
- L-Glutamine + Chorismate => Pyruvate + L-Glutamate + H+ + Anthranilate in the cytosol. Chorismate pyruvate-lyase (amino-accepting) (EC 4.1.3.27), encoded by CABTHER_RS11995 and CABTHER_RS12000.
- Anthranilate + PRPP => PPi + H+ + N-5-phosphoribosyl-anthranilate in the cytosol. N-(5-Phospho-D-ribosyl)anthranilate:pyrophosphate phosphoribosyl-transferase (EC 2.4.2.18), encoded by CABTHER_RS12790.
- N-5-phosphoribosyl-anthranilate <=> 1-(2-carboxyphenylamino)-1-deoxyribulose 5-phosphate in the cytosol. N-(5-Phospho-beta-D-ribosyl)anthranilate ketol-isomerase (EC 5.3.1.24), encoded by CABTHER_RS14080 and CABTHER_RS10420.
- H+ + 1-(2-carboxyphenylamino)-1-deoxyribulose 5-phosphate => H2O + CO2 + Indoleglycerol phosphate in the cytosol. 1-(2-Carboxyphenylamino)-1-deoxy-D-ribulose-5-phosphate carboxy-lyase(cyclizing) (EC 4.1.1.48), encoded by CABTHER_RS04450.
- Indoleglycerol phosphate <=> Glyceraldehyde3-phosphate + indol in the cytosol. (1S,2R)-1-C-(indol-3-yl)glycerol 3-phosphate D-glyceraldehyde-3-phosphate-lyase (EC 4.1.2.8, 4.2.1.20), encoded by CABTHER_RS12715 and CABTHER_RS11260.
- L-Serine + indol => H2O + L-Tryptophan in the cytosol. L-serine hydro-lyase (adding indole; L-tryptophan-forming) (EC 4.2.1.122, 4.2.1.20), encoded by CABTHER_RS12715 and CABTHER_RS11260.
- NH3 + Chorismate => H2O + Pyruvate + H+ + Anthranilate in the cytosol. chorismate pyruvate-lyase (amino-accepting; anthranilate-forming) (EC 4.1.3.27), encoded by CABTHER_RS11995 and CABTHER_RS12000.
- Chorismate => Prephenate in the cytosol. Chorismate pyruvatemutase (EC 5.4.99.5), no gene assigned.
- H+ + Prephenate => H2O + CO2 + Phenylpyruvate in the cytosol. prephenate hydro-lyase (decarboxylating; phenylpyruvate-forming) (EC 4.2.1.51, 4.2.1.91), encoded by CABTHER_RS10525.
- NADP + Shikimate <=> NADPH + H+ + 3-Dehydroshikimate in the cytosol. Shikimate:NADP+ 3-oxidoreductase (EC 1.1.1.25, 1.1.1.282), encoded by CABTHER_RS10150.
- H2O + Phosphoenolpyruvate + D-Erythrose4-phosphate => Phosphate + DAHP in the cytosol. Phosphoenolpyruvate:D-erythrose-4-phosphate C-(1-carboxyvinyl)transferase (phosphate hydrolysing, 2-carboxy-2-oxoethyl-forming) (EC 2.5.1.54, 4.1.2.15), encoded by CABTHER_RS04890 and CABTHER_RS12005.
- DAHP => Phosphate + 5-Dehydroquinate in the cytosol. 2-Dehydro-3-deoxy-D-arabino-heptonate 7-phosphate phosphate-lyase (cyclyzing) (EC 4.2.3.4), encoded by CABTHER_RS00290.
- 5-Dehydroquinate => H2O + 3-Dehydroshikimate in the cytosol. 3-Dehydroquinate hydro-lyase (EC 4.2.1.10), no gene assigned.

Subsystem: Phenylalanine, tyrosine and tryptophan biosynthesis